Pantothenate and CoA biosynthesis in Methanococcus aeolicus (strain Nankai-3 / ATCC BAA-1280)
Subsystem of Path2Models BMID000000141902, a genome-scale metabolic model of Methanococcus aeolicus (strain Nankai-3 / ATCC BAA-1280). It holds 13 reactions and 18 genes.
The model assigns no subsystems; reactions are grouped by the KEGG pathway of their KEGG reaction, so a group may be only a fragment of its pathway. Arrows are two-way because the pipeline did not curate directions.

reaction | equation | compartment | EC | gene rule | PMID
pyruvate:pyruvate acetaldehydetransferase (decarboxylating) | H(+) + 2 pyruvate <=> CO(2) + 2-acetyllactate | intracellular | 2.2.1.6, 4.1.3.18 | MAEO_RS03395 [Maeo_0682] or ilvN [Maeo_0683] or MAEO_RS07420 [Maeo_1448] or MetaCyc_GHVZ_685_MONOMER or MetaCyc_GHVZ_686_MONOMER | -
2,3-Dihydroxy-3-methylbutanoate:NADP+ oxidoreductase (isomerizing) | H(+) + 2-acetyllactate + NADPH <=> NADP(+) + 2,3-dihydroxy-3-methylbutanoate | intracellular | 1.1.1.86 | ilvC [Maeo_1175] or MetaCyc_GHVZ_1200_MONOMER | -
2,3-Dihydroxy-3-methylbutanoate hydro-lyase | 2,3-dihydroxy-3-methylbutanoate <=> H2O + 3-methyl-2-oxobutanoate | intracellular | 4.2.1.9 | ilvD [Maeo_0680] or MetaCyc_GHVZ_683_MONOMER | -
L-Valine:2-oxoglutarate aminotransferase | 3-methyl-2-oxobutanoate + L-glutamate <=> L-valine zwitterion + 2-oxoglutarate | intracellular | 2.6.1.42, 2.6.1.6 | ilvE [Maeo_1195] or MetaCyc_GHVZ_1220_MONOMER | -
N-[(R)-4'-Phosphopantothenoyl]-L-cysteine carboxy-lyase | H(+) + N-[(R)-4-phosphonatopantothenoyl]-L-cysteinate <=> CO(2) + D-pantetheine 4'-phosphate | intracellular | 4.1.1.36 | coaBC [Maeo_1087] or MetaCyc_GHVZ_1103_MONOMER | -
ATP:pantetheine-4'-phosphate adenylyltransferase | H(+) + ATP + D-pantetheine 4'-phosphate <=> diphosphate(3-) + 3'-dephospho-CoA(2-) | intracellular | 2.7.7.3 | MAEO_RS06825 [Maeo_1330] or MetaCyc_GHVZ_1374_MONOMER | -
Dephospho-CoA nucleotidohydrolase | H2O + 3'-dephospho-CoA(2-) <=> 2 H(+) + AMP + D-pantetheine 4'-phosphate | intracellular | 3.6.1.9 | MAEO_RS06825 [Maeo_1330] | -
ATP:dephospho-CoA 3'-phosphotransferase | H(+) + CoA + ADP <=> ATP + 3'-dephospho-CoA(2-) | intracellular | 2.7.1.24 | - | -
(R)-4'-Phosphopantothenate:L-cysteine ligase | H(+) + diphosphate(3-) + AMP + N-[(R)-4-phosphonatopantothenoyl]-L-cysteinate <=> ATP + (R)-4'-phosphopantothenate + L-cysteine zwitterion | intracellular | 6.3.2.5 | coaBC [Maeo_1087] | -
(R)-4'-Phosphopantothenate:L-cysteine ligase | (R)-4'-phosphopantothenate + L-cysteine zwitterion + CTP(3-) <=> H(+) + diphosphate(3-) + CMP + N-[(R)-4-phosphonatopantothenoyl]-L-cysteinate | intracellular | 6.3.2.5 | coaBC [Maeo_1087] or MetaCyc_GHVZ_1103_MONOMER | -
(R)-4-phosphopantoate:beta-alanine ligase (AMP-forming) | H(+) + diphosphate(3-) + AMP + (R)-4'-phosphopantothenate <=> beta-alanine zwitterion + (R)-4-phosphonatopantoate + ATP | intracellular | 6.3.2.36 | MAEO_RS03830 [Maeo_0765] | -
ATP:(R)-pantoate 4-phosphotransferase | H(+) + (R)-4-phosphonatopantoate + ADP <=> ATP + (R)-pantoate | intracellular | 2.7.1.169 | MAEO_RS03085 [Maeo_0620] | -
5,6-Dihydrouracil amidohydrolase | H2O + 5,6-dihydrouracil <=> H(+) + N-carbamoyl-beta-alaninate | intracellular | 3.5.2.2 | MetaCyc_GHVZ_626_MONOMER | -